Exchange/demand reaction in Vibrio cholerae O1 biovar El Tor str. N16961
Subsystem of iAM_Vc960 (alyamahmoud/coinfection_modeling), a genome-scale metabolic model of Vibrio cholerae O1 biovar El Tor str. N16961. It holds 173 reactions.
The model file names no subsystems; reactions are grouped by the subsystem or pathway that their identifiers have in BiGG, VMH, KEGG or MetaCyc, so a group may be only a fragment of its pathway.

Boundary reactions, cytosol, leaves the system: 5'-deoxyribose; S-Adenosyl-4-methylthio-2-oxobutanoate.
Boundary reactions, extracellular space, leaves the system: 1,5-Diaminopentane; 2-Dehydro-3-deoxy-D-gluconate; 4-Aminobutanoate; 4-Hydroxyphenylacetaldehyde; Acetate; Acetoacetate; Acetaldehyde; N-Acetyl-D-galactosamine; N-Acetyl-D-glucosamine; N-Acetyl-D-mannosamine; N-Acetylneuraminate; Adenine; Adenosine; Adenosylcobalamin; 2-Oxoglutarate; D-Alanyl-D-alanine; Allantoin; AMP; Arbutin; arsenite; Biotin; Butyrate (n-C4:0); butanesulfonate; Cobinamide; Cadmium; Cys-Gly; Choline; N,N'-diacetylchitobiose; Citrate; CMP; L-Carnitine; Cytosine; Cyanate; Cytidine; Deoxycytidine; Dodecanoate (n-C12:0); Deoxyguanosine; Deoxyinosine; Dimethyl sulfide; Dimethyl sulfoxide; Dopamine; dTMP; Deoxyuridine; Ethanolamine; ethanesulfonate; Ethanol; Formaldehyde; Ferrichrome; Formate; D-Fructose; D-Fructuronate; Fumarate; D-Glucose 6-phosphate; D-Galactose; Galactitol; D-Galacturonate; D-Glucosamine; gamma-butyrobetaine; D-Gluconate; D-Glucarate; D-Glucuronate; Glycine; Glycine betaine; Glycerol; Glycerol 3-phosphate; Glycolate; Guanosine; Oxidized glutathione; Reduced glutathione; GTP; Guanine; H2; Hydrogen peroxide; Hydrogen sulfide; Hexadecanoate (n-C16:0); Hg2+; Hypoxanthine; Indole; myo-Inositol; Inosine; Isethionic acid; Lactose; Maltose; Maltohexaose; Maltotriose; D-Mannose; D-Mannose 6-phosphate; Melibiose; Methanol; D-Mannitol; methanesulfonate; Nitrous oxide; Nicotinate; NMN; Nitric oxide; Nitrite; Nitrate; octadecanoate (n-C18:0); octadecenoate (n-C18:1); Ornithine; Orotate; Phenethylamine; Protoheme; Propionate (n-C3:0); Propanal; Phenylpropanoate; Phosphonate; Putrescine; Pyridoxamine; Pyridoxal; Pyridoxine; Pyruvate; L-Rhamnose; Shikimate; Sulfite; Spermidine; Succinate; Sucrose; sulfoacetate; Taurine; Thiamin; Thymine; Thymidine; trimethylamine; Trimethylamine N-oxide; Trehalose; Thiosulfate; tetradecanoate (n-C14:0); Tyramine; Uracil; Urea; Uridine; Xanthine; Xanthosine; 4-Hydroxyphenylacetate; 4-Aminobenzoate; cis-Aconitate; Tetrathionate; Oxaloacetate; Deoxyribose; Cellobiose; Benzoate; R R 2 3 Butanediol; Diacetyl; 1,3-Propanediol; Salicin; Phenylacetic acid; Raffinose; D Galactosamine.
Boundary reactions, extracellular space, both ways: Calcium; Cob(I)alamin; Chloride; CO2; Co2+; Cu2+; Fe2+; Fe3+; H2O; potassium; magnesium; Mn2+; Molybdate; Sodium; Ammonium; nickel; O2; Phosphate; Selenate; Sulfate; Zinc; H+.